Pathway: Metabolic pathways - Ursus maritimus (polar bear) (part 10 of 15)
KEGG pathway umr01100
Organism: Ursus maritimus (polar bear) (Eukaryotes > Animals > Mammals > Carnivora)
The steps and any description are KEGG's general ones. This genome's genes are matched to them by orthology.

## Further reactions
  (S)-2,3,4,5-Tetrahydropyridine-2-carboxylate <=> L-Pipecolate. L-Pipecolate + Oxygen <=> (S)-2,3,4,5-Tetrahydropyridine-2-carboxylate + Hydrogen peroxide (R02204, EC 1.5.3.7). Catalysed by sarcosine oxidase / L-pipecolate oxidase: PIPOX.
  L-Serine <=> D-Serine (R00589, EC 5.1.1.18). Catalysed by serine racemase: SRR (103667152).
  L-Serine <=> Dehydroalanine. L-Serine <=> Dehydroalanine + H2O (R00590, EC 4.3.1.17). Catalysed by L-serine/L-threonine ammonia-lyase: SDS, SDSL.
  L-Serine <=> L-Cysteine. L-Serine + Hydrogen sulfide <=> L-Cysteine + H2O (R00891, EC 4.2.1.22). Catalysed by cystathionine beta-synthase: CBS.
  L-Serine <=> 5,10-Methylenetetrahydromethanopterin. L-Serine + 5,6,7,8-Tetrahydromethanopterin <=> 5,10-Methylenetetrahydromethanopterin + Glycine + H2O (R09099, EC 2.1.2.1). Catalysed by glycine hydroxymethyltransferase: SHMT2, SHMT1.
  Chitin <=> N-Acetyl-D-glucosamine. Chitin + H2O <=> N-Acetyl-D-glucosamine + Chitin (R01206, EC 3.2.1.14). Catalysed by chitinase: CHIT1 (103657730), CHIA (103675031).
  N-Acetyl-D-glucosamine <=> N-Acetyl-D-mannosamine (R01207, EC 5.1.3.8). Catalysed by N-acylglucosamine 2-epimerase: RENBP (103679693).
  Chitin <=> Chitobiose. Chitin + H2O <=> Chitobiose + Chitin (R02334, EC 3.2.1.14). Catalysed by chitinase: CHIT1, CHIA.
  Chitobiose <=> N-Acetyl-D-glucosamine. Chitobiose + H2O <=> 2 N-Acetyl-D-glucosamine (R00022, EC 3.2.1.52). Catalysed by hexosaminidase: HEXB, HEXA.
  Uroporphyrinogen I <=> Coproporphyrinogen I. Uroporphyrinogen I <=> Coproporphyrinogen I + 4 CO2 (R04972, EC 4.1.1.37). Catalysed by uroporphyrinogen decarboxylase: UROD.
  Heme <=> Biliverdin. Heme + 3 [Reduced NADPH---hemoprotein reductase] + 3 Oxygen <=> Biliverdin + CO + Fe2+ + 3 [Oxidized NADPH---hemoprotein reductase] + 3 H2O (R00311, EC 1.14.14.18). Catalysed by heme oxygenase 1: HMOX1 (103676557); heme oxygenase 2: HMOX2 (103668554).
  Heme <=> Cytochrome c. Cytochrome c <=> Apocytochrome c + Heme (R02480, EC 4.4.1.17). Catalysed by cytochrome c heme-lyase: 103668095.
  Heme <=> Heme O. Heme + H2O + trans,trans-Farnesyl diphosphate <=> Heme O + Diphosphate (R07411, EC 2.5.1.141). Catalysed by heme o synthase: 103660515.
  Heme O <=> Heme A. Heme O + H2O + 2 Acceptor <=> Heme A + 2 Reduced acceptor (R07412, EC 1.17.99.9). Catalysed by heme a synthase: COX15 (103676029).
  L-Proline <=> Hydroxyproline. L-Proline + 2-Oxoglutarate + Oxygen <=> Hydroxyproline + Succinate + CO2 (R01252, EC 1.14.11.2). Catalysed by prolyl 4-hydroxylase: P4HA2 (103663839), P4HA1 (103667815), P4HA3 (103678048).
  Hydroxyproline <=> L-1-Pyrroline-3-hydroxy-5-carboxylate. Hydroxyproline + NAD+ <=> L-1-Pyrroline-3-hydroxy-5-carboxylate + NADH + H+ (R03291, EC 1.5.1.2). Catalysed by pyrroline-5-carboxylate reductase: PYCR3, PYCR1, PYCR2.
  Hydroxyproline <=> L-1-Pyrroline-3-hydroxy-5-carboxylate. Hydroxyproline + NADP+ <=> L-1-Pyrroline-3-hydroxy-5-carboxylate + NADPH + H+ (R03293, EC 1.5.1.2). Catalysed by pyrroline-5-carboxylate reductase: PYCR3, PYCR1, PYCR2.
  Hydroxyproline <=> L-1-Pyrroline-3-hydroxy-5-carboxylate. Hydroxyproline + Quinone <=> L-1-Pyrroline-3-hydroxy-5-carboxylate + Hydroquinone (R03295, EC 1.5.5.3). Catalysed by hydroxyproline dehydrogenase: PRODH2 (103682563).
  alpha-D-Ribose 1-phosphate <=> D-Ribose 5-phosphate (R01057, EC 5.4.2.2, 5.4.2.7). Catalysed by phosphoglucomutase: PGM1; phosphoglucomutase / phosphopentomutase: PGM2.
  UMP <=> UTP. UTP + H2O <=> UMP + Diphosphate (R00662, EC 3.6.1.9, 3.6.1.-). Catalysed by ectonucleotide pyrophosphatase/phosphodiesterase family member 1/3: ENPP3, ENPP1; putative bifunctional nucleoside triphosphate pyrophosphatase / methyltransferase: ASMTL.
  UMP <=> Uridine. UMP + H2O <=> Uridine + Orthophosphate (R00963, EC 3.1.3.5). Catalysed by 5'-nucleotidase: NT5M, NT5C, NT5C1A, NT5C1B, NT5DC4, NT5C2; 5'-nucleotidase: NT5E.
  UMP <=> Uridine. UTP + Uridine <=> UDP + UMP (R00967). Catalysed by uridine kinase: UCK2, UCKL1, UCK1.
  UMP <=> Uridine. GTP + Uridine <=> GDP + UMP (R00968, EC 2.7.1.48). Catalysed by uridine kinase: UCK2, UCKL1, UCK1.
  UMP <=> Uridine. ITP + Uridine <=> IDP + UMP (R00970). Catalysed by uridine kinase: UCK2, UCKL1, UCK1.
  UMP <=> Uridine. dGTP + Uridine <=> dGDP + UMP (R01880). Catalysed by uridine kinase: UCK2, UCKL1, UCK1.
  UMP <=> Uridine. dTTP + Uridine <=> dTDP + UMP (R02097). Catalysed by uridine kinase: UCK2, UCKL1, UCK1.
  UMP <=> Uridine. dCTP + Uridine <=> dCDP + UMP (R02327). Catalysed by uridine kinase: UCK2, UCKL1, UCK1.
  UMP <=> Uridine. dUTP + Uridine <=> dUDP + UMP (R02332). Catalysed by uridine kinase: UCK2, UCKL1, UCK1.
  Riboflavin <=> FMN. FMN + H2O <=> Riboflavin + Orthophosphate (R00548, EC 3.1.3.2). Catalysed by tartrate-resistant acid phosphatase type 5: ACP5 (103678669); low molecular weight phosphotyrosine protein phosphatase: ACP1; lysosomal acid phosphatase: ACP2 (103672314).
  FAD <=> FMN. FAD + H2O <=> AMP + FMN (R00160, EC 3.6.1.9). Catalysed by ectonucleotide pyrophosphatase/phosphodiesterase family member 1/3: ENPP3, ENPP1.
  Thiamin diphosphate <=> Thiamin monophosphate. Thiamin diphosphate + H2O <=> Thiamin monophosphate + Orthophosphate (R00615, EC 3.6.1.15). Catalysed by nucleoside-triphosphatase: NTPCR.
  Thiamin diphosphate <=> Thiamin triphosphate. Thiamin triphosphate + H2O <=> Thiamin diphosphate + Orthophosphate (R00618, EC 3.6.1.28). Catalysed by thiamine-triphosphatase: THTPA (103681052).
  Thiamin diphosphate <=> Thiamin triphosphate. Thiamin diphosphate + ADP <=> Thiamin triphosphate + AMP (R11319, EC 2.7.4.3). Catalysed by adenylate kinase: AK5, AK4, AK2, AK7, AK1, AK8, 121102563.
  1-Phosphatidyl-D-myo-inositol <=> Inositol 1-phosphate. 1-Phosphatidyl-D-myo-inositol + H2O <=> Inositol 1-phosphate + 1,2-Diacyl-sn-glycerol (R03332, EC 3.1.4.11). Catalysed by phosphatidylinositol phospholipase C, gamma-1: PLCG1; phosphatidylinositol phospholipase C, delta: PLCD4, PLCD3, PLCD1; phosphatidylinositol phospholipase C, beta: 103673552, PLCB1, PLCB4, PLCB3, 121099746; phosphatidylinositol phospholipase C, gamma-2: PLCG2; phosphatidylinositol phospholipase C, epsilon: PLCE1; phosphatidylinositol phospholipase C, zeta: PLCZ1; phosphatidylinositol phospholipase C, eta: PLCH1, PLCH2.
  Inositol 1-phosphate <=> myo-Inositol. Inositol 1-phosphate + H2O <=> myo-Inositol + Orthophosphate (R01185, EC 3.1.3.25). Catalysed by myo-inositol-1(or 4)-monophosphatase: IMPA1, IMPA2.
  myo-Inositol + CDP-diacylglycerol <=> 1-Phosphatidyl-D-myo-inositol. CDP-diacylglycerol + myo-Inositol <=> CMP + 1-Phosphatidyl-D-myo-inositol (R01802, EC 2.7.8.11). Catalysed by CDP-diacylglycerol--inositol 3-phosphatidyltransferase: CDIPT (103657844).
  1-Phosphatidyl-D-myo-inositol <=> 1-Phosphatidyl-1D-myo-inositol 3-phosphate. ATP + 1-Phosphatidyl-D-myo-inositol <=> ADP + 1-Phosphatidyl-1D-myo-inositol 3-phosphate (R03362, EC 2.7.1.137, 2.7.1.154). Catalysed by phosphatidylinositol 3-kinase: PIK3C3 (103663663); phosphatidylinositol-4-phosphate 3-kinase: PIK3C2B (103671007), PIK3C2G (103677799), PIK3C2A (103679391).
  1-Phosphatidyl-D-myo-inositol <=> 1-Phosphatidyl-1D-myo-inositol 3-phosphate. 1-Phosphatidyl-1D-myo-inositol 3-phosphate + H2O <=> 1-Phosphatidyl-D-myo-inositol + Orthophosphate (R03363, EC 3.1.3.64, 3.1.3.67). Catalysed by myotubularin: MTM1 (103662562); phosphatidylinositol-3,4,5-trisphosphate 3-phosphatase and dual-specificity protein phosphatase PTEN: 103661921.
  1-Phosphatidyl-D-myo-inositol <=> 1-Phosphatidyl-1D-myo-inositol 4-phosphate. 1-Phosphatidyl-1D-myo-inositol 4-phosphate + H2O <=> 1-Phosphatidyl-D-myo-inositol + Orthophosphate (R11680, EC 3.1.3.-). Catalysed by phosphatidylinositol 4-phosphatase: SACM1L (103675131); phosphatidylinositol 4-phosphatase: INPP5F (103657758).
  1-Phosphatidyl-1D-myo-inositol 4-phosphate <=> 1-Phosphatidyl-D-myo-inositol 4,5-bisphosphate. 1-Phosphatidyl-D-myo-inositol 4,5-bisphosphate + H2O <=> 1-Phosphatidyl-1D-myo-inositol 4-phosphate + Orthophosphate (R04404, EC 3.1.3.36). Catalysed by inositol polyphosphate 5-phosphatase INPP5B/F: INPP5B (103666367), OCRL (103667611); inositol polyphosphate 5-phosphatase INPP5E: INPP5E (103675239); synaptojanin: SYNJ2 (103660907), SYNJ1 (103673106).
  1-Phosphatidyl-1D-myo-inositol 4-phosphate <=> 1-Phosphatidyl-1D-myo-inositol 3,4-bisphosphate. ATP + 1-Phosphatidyl-1D-myo-inositol 4-phosphate <=> ADP + 1-Phosphatidyl-1D-myo-inositol 3,4-bisphosphate (R05795, EC 2.7.1.154). Catalysed by phosphatidylinositol-4-phosphate 3-kinase: PIK3C2B, PIK3C2G, PIK3C2A.
  1-Phosphatidyl-1D-myo-inositol 3,4-bisphosphate <=> 1-Phosphatidyl-1D-myo-inositol 3-phosphate. 1-Phosphatidyl-1D-myo-inositol 3,4-bisphosphate + H2O <=> 1-Phosphatidyl-1D-myo-inositol 3-phosphate + Orthophosphate (R07299, EC 3.1.3.66). Catalysed by inositol polyphosphate-4-phosphatase: INPP4B, INPP4A.
  (GlcN)1 (Ino-P)1 <=> 6-(alpha-D-glucosaminyl)-1D-myo-inositol. G00144 + H2O <=> 6-(alpha-D-glucosaminyl)-1D-myo-inositol + Phosphatidate (R06623, EC 3.1.4.50). Catalysed by glycosylphosphatidylinositol phospholipase D: GPLD1 (103665176).
  (GlcN)1 (Ino(acyl)-P)1 (Man)3 (EtN)1 (P)1 <=> (GlcN)1 (Ino(acyl)-P)1 (Man)4 (EtN)1 (P)1. Dolichyl phosphate D-mannose + G00149 <=> Dolichyl phosphate + G00140 (R07129, EC 2.4.1.-). Catalysed by GPI mannosyltransferase 4: PIGZ (103678955).
  (GlcN)1 (Ino(acyl)-P)1 (Man)4 (EtN)1 (P)1 <=> (GlcN)1 (Ino(acyl)-P)1 (Man)4 (EtN)2 (P)2. Phosphatidylethanolamine + G00140 <=> 1,2-Diacyl-sn-glycerol + G00141 (R05923, EC 2.7.-.-). Catalysed by GPI ethanolamine phosphate transferase 2/3 subunit F: PIGF; GPI ethanolamine phosphate transferase 3 subunit O: PIGO.
  (GlcN)1 (Ino(acyl)-P)1 (Man)4 (EtN)2 (P)2 <=> (GlcN)1 (Ino(acyl)-P)1 (Man)4 (EtN)3 (P)3. Phosphatidylethanolamine + G00141 <=> 1,2-Diacyl-sn-glycerol + G00151 (R05924, EC 2.7.-.-). Catalysed by GPI ethanolamine phosphate transferase 2/3 subunit F: PIGF; ethanolamine phosphate transferase 2 subunit G: PIGG.
  Menaquinone <=> Menaquinol. Menaquinone + H+ + NADH <=> Menaquinol + NAD+ (R02964, EC 1.6.5.2). Catalysed by NAD(P)H dehydrogenase (quinone): NQO1 (103673610).
  2-Polyprenyl-6-methoxyphenol <=> 2-Polyprenyl-6-methoxy-1,4-benzoquinone. 2-Polyprenyl-6-methoxyphenol + Oxygen <=> 2-Polyprenyl-6-methoxy-1,4-benzoquinone + H2O (R08773, EC 1.14.13.-). Catalysed by 4-hydroxy-3-polyprenylbenzoate 5-hydroxylase / 2-methoxy-6-polyprenylphenol 4-hydroxylase: COQ6.
  2-Polyprenyl-6-methoxy-1,4-benzoquinone <=> 2-Polyprenyl-3-methyl-6-methoxy-1,4-benzoquinone. 2-Polyprenyl-6-methoxy-1,4-benzoquinone + S-Adenosyl-L-methionine <=> 2-Polyprenyl-3-methyl-6-methoxy-1,4-benzoquinone + S-Adenosyl-L-homocysteine (R08774). Catalysed by 2-methoxy-6-polyprenyl-1,4-benzoquinol methylase: COQ5.
  2-Polyprenyl-3-methyl-6-methoxy-1,4-benzoquinone <=> 2-Polyprenyl-3-methyl-5-hydroxy-6-methoxy-1,4-benzoquinone. 2-Polyprenyl-3-methyl-6-methoxy-1,4-benzoquinone + Reduced acceptor + Oxygen <=> 2-Polyprenyl-3-methyl-5-hydroxy-6-methoxy-1,4-benzoquinone + Acceptor + H2O (R08775, EC 1.14.13.-). Catalysed by 3-demethoxyubiquinol 3-hydroxylase: COQ7.
  L-Homocysteine <=> L-Methionine. S-Methyl-L-methionine + L-Homocysteine <=> 2 L-Methionine (R11063, EC 2.1.1.10). Catalysed by homocysteine S-methyltransferase: BHMT2 (103681494).
  UDP-glucose <=> D-Glucose 1-phosphate. UDP-glucose + H2O <=> UMP + D-Glucose 1-phosphate (R00287, EC 3.6.1.9). Catalysed by ectonucleotide pyrophosphatase/phosphodiesterase family member 1/3: ENPP3, ENPP1.
  Sucrose <=> D-Glucose + D-Fructose. Sucrose + H2O <=> D-Fructose + D-Glucose (R00801, EC 3.2.1.10, 3.2.1.20, 3.2.1.48). Catalysed by sucrase-isomaltase: SI; maltase-glucoamylase: MGAM, 103669102; lysosomal alpha-glucosidase: GAA (103665978); neutral alpha-glucosidase C: GANC (103673428).
  D-Glucose 1-phosphate <=> alpha-D-Glucose 1,6-bisphosphate. 3-Phospho-D-glyceroyl phosphate + D-Glucose 1-phosphate <=> 3-Phospho-D-glycerate + alpha-D-Glucose 1,6-bisphosphate (R01660, EC 2.7.1.106). Catalysed by glucose-1,6-bisphosphate synthase: PGM2L1 (103678049).
  alpha,alpha-Trehalose <=> D-Glucose. alpha,alpha-Trehalose + H2O <=> 2 D-Glucose (R00010, EC 3.2.1.28). Catalysed by alpha,alpha-trehalase: TREH (103662328).
  Cellobiose <=> D-Glucose. Cellobiose + H2O <=> 2 D-Glucose (R00306, EC 3.2.1.21). Catalysed by beta-glucosidase: 103658444.
  Cellodextrin <=> Cellobiose. Cellodextrin + (n-2) H2O <=> (n-2) D-Glucose + Cellobiose (R02887, EC 3.2.1.21). Catalysed by beta-glucosidase: 103658444.
  beta-D-Glucoside <=> D-Glucose. beta-D-Glucoside + H2O <=> D-Glucose + ROH (R03527, EC 3.2.1.21). Catalysed by beta-glucosidase: 103658444.
  UDP-glucuronate <=> D-Glucuronate. UDP-glucuronate + H2O <=> UDP + D-Glucuronate (R08615, EC 2.4.1.17). Catalysed by glucuronosyltransferase: UGT2B4, 103656322, 103656324, 103662655, 103679183.
  D-Glucuronolactone <=> D-Glucarate. D-Glucuronolactone + NAD+ + 2 H2O <=> D-Glucarate + NADH + H+ (R02957, EC 1.2.1.3). Catalysed by aldehyde dehydrogenase (NAD+): ALDH16A1, ALDH3A2, ALDH2, ALDH1B1; aldehyde dehydrogenase family 9 member A1: ALDH9A1; aldehyde dehydrogenase family 7 member A1: ALDH7A1.
  L-Arabitol <=> L-Arabinose. L-Arabitol + NAD+ <=> L-Arabinose + NADH + H+ (R01758, EC 1.1.1.21). Catalysed by aldehyde reductase: AKR1B1 (103678252).
  L-Arabitol <=> L-Arabinose. L-Arabitol + NADP+ <=> L-Arabinose + NADPH + H+ (R01759, EC 1.1.1.21). Catalysed by aldehyde reductase: AKR1B1.
  (GlcNAc)3 (Man)3 (Asn)1 <=> (GlcNAc)3 (LFuc)1 (Man)3 (Asn)1. GDP-L-fucose + G00014 <=> GDP + G10770 (R09319, EC 2.4.1.68). Catalysed by glycoprotein 6-alpha-L-fucosyltransferase: FUT8.
  (Gal)1 (GlcNAc)3 (LFuc)1 (Man)3 (Asn)1 <=> (Gal)1 (GlcNAc)2 (LFuc)1 (Man)3 (Asn)1. G13057 + H2O <=> N-Acetyl-D-glucosamine + G13058 (R09323, EC 3.2.1.52). Catalysed by hexosaminidase: HEXD (103665835).
  Indole-3-acetaldehyde <=> Indole-3-acetate. Indole-3-acetaldehyde + NAD+ + H2O <=> Indole-3-acetate + NADH + H+ (R02678, EC 1.2.1.3). Catalysed by aldehyde dehydrogenase (NAD+): ALDH16A1, ALDH3A2, ALDH2, ALDH1B1; aldehyde dehydrogenase family 9 member A1: ALDH9A1; aldehyde dehydrogenase family 7 member A1: ALDH7A1.
  L-Tryptophan <=> Indolepyruvate. L-Tryptophan + H2O + Oxygen <=> Indolepyruvate + Ammonia + Hydrogen peroxide (R00677, EC 1.4.3.2). Catalysed by L-amino-acid oxidase: IL4I1, 103670918.
  3,4-Dihydroxyphenylacetaldehyde <=> 3,4-Dihydroxyphenylacetate. 3,4-Dihydroxyphenylacetaldehyde + NAD+ + H2O <=> 3,4-Dihydroxyphenylacetate + NADH + H+ (R03300, EC 1.2.1.5). Catalysed by aldehyde dehydrogenase (NAD(P)+): ALDH3A1, 103679525, ALDH3B1.
  3,4-Dihydroxyphenylacetaldehyde <=> 3,4-Dihydroxyphenylacetate. 3,4-Dihydroxyphenylacetaldehyde + NADP+ + H2O <=> 3,4-Dihydroxyphenylacetate + NADPH + H+ (R03302, EC 1.2.1.5). Catalysed by aldehyde dehydrogenase (NAD(P)+): ALDH3A1, 103679525, ALDH3B1.
  L-Formylkynurenine <=> Formylanthranilate. L-Formylkynurenine + H2O <=> Formylanthranilate + L-Alanine (R03936, EC 3.7.1.3). Catalysed by kynureninase: KYNU.
  Formylanthranilate <=> Anthranilate. Formylanthranilate + H2O <=> Formate + Anthranilate (R00988, EC 3.5.1.9). Catalysed by arylformamidase: AFMID.
  Anthranilate <=> L-Kynurenine. L-Kynurenine + H2O <=> Anthranilate + L-Alanine (R00987, EC 3.7.1.3). Catalysed by kynureninase: KYNU.
  L-Kynurenine <=> 4-(2-Aminophenyl)-2,4-dioxobutanoate. L-Kynurenine + 2-Oxoglutarate <=> 4-(2-Aminophenyl)-2,4-dioxobutanoate + L-Glutamate (R01956, EC 2.6.1.7). Catalysed by kynurenine---oxoglutarate transaminase / cysteine-S-conjugate beta-lyase / glutamine---phenylpyruvate transaminase: KYAT3, KYAT1; kynurenine/2-aminoadipate aminotransferase: AADAT.
  3-Hydroxyanthranilate <=> Cinnavalininate. 2 3-Hydroxyanthranilate + 4 Oxygen <=> Cinnavalininate + 2 Superoxide + 2 Hydrogen peroxide + 2 H+ (R02670, EC 1.11.1.6). Catalysed by catalase: CAT.
  Nicotinate D-ribonucleotide <=> Nicotinate. Nicotinate D-ribonucleotide + Diphosphate + ADP + Orthophosphate <=> Nicotinate + 5-Phospho-alpha-D-ribose 1-diphosphate + ATP + H2O + H+ (R01724, EC 6.3.4.21). Catalysed by nicotinate phosphoribosyltransferase: NAPRT (103656713).
  Nicotinamide <=> 1-Methylnicotinamide. S-Adenosyl-L-methionine + Nicotinamide + H+ <=> S-Adenosyl-L-homocysteine + 1-Methylnicotinamide (R01269, EC 2.1.1.1). Catalysed by nicotinamide N-methyltransferase: NNMT (103662369).
  1-Methylnicotinamide <=> N1-Methyl-4-pyridone-5-carboxamide. 1-Methylnicotinamide + Oxygen + H2O <=> N1-Methyl-4-pyridone-5-carboxamide + Hydrogen peroxide + H+ (R04085, EC 1.2.3.1). Catalysed by aldehyde oxidase: 103659730, 103659731, 103659946.
  1-Methylnicotinamide <=> N1-Methyl-2-pyridone-5-carboxamide. 1-Methylnicotinamide + Oxygen + H2O <=> N1-Methyl-2-pyridone-5-carboxamide + Hydrogen peroxide + H+ (R08408, EC 1.2.3.1). Catalysed by aldehyde oxidase: 103659730, 103659731, 103659946.
  Nicotinate D-ribonucleotide <=> Deamino-NAD+. Deamino-NAD+ + H2O <=> AMP + Nicotinate D-ribonucleotide (R03004, EC 3.6.1.22, 3.6.1.9). Catalysed by ectonucleotide pyrophosphatase/phosphodiesterase family member 1/3: ENPP3, ENPP1; NAD+ diphosphatase: NUDT12 (103656472), NUDT13 (103667817).
  Nicotinate D-ribonucleotide <=> Nicotinate D-ribonucleoside. Nicotinate D-ribonucleotide + H2O <=> Nicotinate D-ribonucleoside + Orthophosphate (R03346, EC 3.1.3.5). Catalysed by 5'-nucleotidase: NT5M, NT5C, NT5C1A, NT5C1B, NT5DC4, NT5C2; 5'-nucleotidase: NT5E.
  Nicotinate D-ribonucleoside <=> Nicotinate. Nicotinate D-ribonucleoside + Orthophosphate <=> Nicotinate + alpha-D-Ribose 1-phosphate + H+ (R02295, EC 2.4.2.1). Catalysed by purine-nucleoside phosphorylase: PNP.
  Nicotinate D-ribonucleotide <=> Nicotinate D-ribonucleoside. Nicotinate D-ribonucleotide + ADP <=> Nicotinate D-ribonucleoside + ATP (R03347, EC 2.7.1.173). Catalysed by nicotinamide/nicotinate riboside kinase: NMRK1 (103663272).
  NAD+ <=> Nicotinamide. NAD+ + H2O <=> Nicotinamide + ADP-ribose (R00102, EC 3.2.2.6). Catalysed by ADP-ribosyl cyclase 1: CD38 (103658362); ADP-ribosyl cyclase 2: BST1 (103658313); NAD(+) hydrolase SARM1: SARM1 (103667417).
  NAD+ <=> NADP+. ATP + NAD+ <=> ADP + NADP+ (R00104, EC 2.7.1.23). Catalysed by NAD+ kinase: NADK2 (103664707), NADK (103682043).
  NAD+ <=> Nicotinamide. NAD+ + Histone N6-acetyl-L-lysine + H2O <=> Nicotinamide + Histone-L-lysine + O-Acetyl-ADP-ribose + H+ (R10633, EC 2.3.1.286). Catalysed by NAD-dependent protein deacetylase sirtuin 1: SIRT1 (103667762); NAD-dependent protein deacetylase sirtuin 2: 103661014; NAD-dependent protein deacetylase sirtuin 3: SIRT3 (103671025); NAD-dependent protein deacetylase/lipoamidase sirtuin 4: SIRT4 (103678329); NAD-dependent protein deacetylase sirtuin 5: SIRT5 (103664900); NAD-dependent protein deacetylase sirtuin 6: SIRT6 (103681835); NAD-dependent protein deacetylase sirtuin 7: SIRT7 (103666002).
  NAD+ <=> Nicotinamide. NAD+ + Protein N6-acetyl-L-lysine + H2O <=> Nicotinamide + Protein lysine + O-Acetyl-ADP-ribose + H+ (R10634, EC 2.3.1.286). Catalysed by NAD-dependent protein deacetylase sirtuin 1: SIRT1; NAD-dependent protein deacetylase sirtuin 2: 103661014; NAD-dependent protein deacetylase sirtuin 3: SIRT3; NAD-dependent protein deacetylase/lipoamidase sirtuin 4: SIRT4; NAD-dependent protein deacetylase sirtuin 5: SIRT5; NAD-dependent protein deacetylase sirtuin 6: SIRT6; NAD-dependent protein deacetylase sirtuin 7: SIRT7.
  NAD+ <=> NADP+. NADPH + NAD+ + H+ <=> NADP+ + NADH + H+ (R13176, EC 7.1.1.1). Catalysed by proton-translocating NAD(P)+ transhydrogenase: NNT (103664647).
  dGDP <=> dGTP. dGTP + Pyruvate <=> dGDP + Phosphoenolpyruvate (R01858, EC 2.7.1.40). Catalysed by pyruvate kinase: PKM; pyruvate kinase isozymes R/L: PKLR.
  dGDP <=> dGMP. ATP + dGMP <=> ADP + dGDP (R02090, EC 2.7.4.8). Catalysed by guanylate kinase: GUK1.
  dCDP <=> dCMP. ATP + dCMP <=> ADP + dCDP (R01665, EC 2.7.4.14). Catalysed by UMP-CMP kinase: CMPK1; UMP-CMP kinase 2, mitochondrial: CMPK2.
  dCDP <=> dCMP. dCDP + H2O <=> dCMP + Orthophosphate (R01667, EC 3.6.1.12). Catalysed by dCTP diphosphatase: DCTPP1.
  Links Enzyme N6-(lipoyl)lysine + 4-Methyl-2-oxopentanoate and [Dihydrolipoyllysine-residue (2-methylpropanoyl)transferase] S-(3-methylbutanoyl)dihydrolipoyllysine. 4-Methyl-2-oxopentanoate + Enzyme N6-(lipoyl)lysine <=> [Dihydrolipoyllysine-residue (2-methylpropanoyl)transferase] S-(3-methylbutanoyl)dihydrolipoyllysine + CO2 (R01702, EC 1.2.4.4). Catalysed by 2-oxoisovalerate dehydrogenase E1 component subunit alpha: BCKDHA; 2-oxoisovalerate dehydrogenase E1 component subunit beta: BCKDHB.
  L-Arginine <=> N(omega)-Hydroxyarginine. L-Arginine + Oxygen + NADPH + H+ <=> N(omega)-Hydroxyarginine + NADP+ + H2O (R00558, EC 1.14.13.39). Catalysed by nitric-oxide synthase, brain: NOS1 (103661304); nitric-oxide synthase, inducible: NOS2 (103667420); nitric-oxide synthase, endothelial: NOS3 (103660958).
  N(omega)-Hydroxyarginine <=> Nitric oxide. NADPH + 2 N(omega)-Hydroxyarginine + 2 Oxygen + H+ <=> NADP+ + 2 Nitric oxide + 2 L-Citrulline + 2 H2O (R00111, EC 1.14.13.39). Catalysed by nitric-oxide synthase, brain: NOS1; nitric-oxide synthase, inducible: NOS2; nitric-oxide synthase, endothelial: NOS3.
  4-Guanidinobutanoate <=> 4-Aminobutanoate. L-Arginine + 4-Aminobutanoate <=> L-Ornithine + 4-Guanidinobutanoate (R01989, EC 2.1.4.1). Catalysed by glycine amidinotransferase: GATM.
  4-Aminobutanoate <=> Homocarnosine. ATP + L-Histidine + 4-Aminobutanoate <=> ADP + Orthophosphate + Homocarnosine (R01991, EC 6.3.2.11). Catalysed by carnosine synthase: CARNS1.
  4-Aminobutanoate <=> Homocarnosine. Homocarnosine + H2O <=> 4-Aminobutanoate + L-Histidine (R01992, EC 3.4.13.18, 3.4.13.20). Catalysed by beta-Ala-His dipeptidase: CNDP1; cytosolic nonspecific dipeptidase: CNDP2.
  4-Guanidinobutanoate <=> 4-Aminobutanoate. 4-Guanidinobutanoate + H2O <=> 4-Aminobutanoate + Urea (R01990, EC 3.5.3.7). Catalysed by taurocyamine/4-guanidinobutanoate/3-guanidinopropanoate hydrolase: AGMAT (103666844).
  D-Arginine <=> 5-Guanidino-2-oxopentanoate. D-Arginine + H2O + Oxygen <=> 5-Guanidino-2-oxopentanoate + Ammonia + Hydrogen peroxide (R02923, EC 1.4.3.3). Catalysed by D-amino-acid oxidase: DAO.
  L-Citrulline <=> L-Arginine. 2 L-Arginine + 4 Oxygen + 3 NADPH + 3 H+ <=> 2 Nitric oxide + 2 L-Citrulline + 3 NADP+ + 4 H2O (R00557, EC 1.14.13.39). Catalysed by nitric-oxide synthase, brain: NOS1; nitric-oxide synthase, inducible: NOS2; nitric-oxide synthase, endothelial: NOS3.
  Pyridoxal phosphate <=> Pyridoxamine phosphate. Pyridoxamine phosphate + H2O + Oxygen <=> Pyridoxal phosphate + Ammonia + Hydrogen peroxide (R00277, EC 1.4.3.5). Catalysed by pyridoxamine 5'-phosphate oxidase: PNPO.
  Pyridoxamine phosphate <=> Pyridoxamine. ATP + Pyridoxamine <=> ADP + Pyridoxamine phosphate (R02493, EC 2.7.1.35). Catalysed by pyridoxine kinase: PDXK.
  Pyridoxamine phosphate <=> Pyridoxamine. Pyridoxamine + Orthophosphate <=> Pyridoxamine phosphate + H2O (R02494, EC 3.1.3.74). Catalysed by pyridoxal phosphatase: PDXP; pyridoxal phosphate phosphatase PHOSPHO2: PHOSPHO2.
  D-Gluconic acid <=> D-Glucono-1,5-lactone. D-Glucono-1,5-lactone + H2O <=> D-Gluconic acid (R01519, EC 3.1.1.17). Catalysed by gluconolactonase: RGN.
  D-Gluconic acid <=> 6-Phospho-D-gluconate. ATP + D-Gluconic acid <=> ADP + 6-Phospho-D-gluconate (R01737, EC 2.7.1.12). Catalysed by gluconokinase: IDNK (103667622).
  Tryptamine <=> Indole-3-acetaldehyde. Tryptamine + H2O + Oxygen <=> Indole-3-acetaldehyde + Ammonia + Hydrogen peroxide (R02173, EC 1.4.3.22, 1.4.3.4). Catalysed by monoamine oxidase: MAOB, 103679200; diamine oxidase: AOC1 (103660997).
  Pregnenolone <=> 3beta-Hydroxypregn-5-en-20-one sulfate. Pregnenolone + Sulfate <=> 3beta-Hydroxypregn-5-en-20-one sulfate + H2O (R08942, EC 3.1.6.2). Catalysed by steryl-sulfatase: STS.
  Pregnenolone <=> 3beta-Hydroxypregn-5-en-20-one sulfate. Pregnenolone + 3'-Phosphoadenylyl sulfate <=> 3beta-Hydroxypregn-5-en-20-one sulfate + Adenosine 3',5'-bisphosphate (R08978, EC 2.8.2.2). Catalysed by alcohol sulfotransferase: SULT2B1.
  17alpha-Hydroxyprogesterone <=> Androstenedione. 17alpha-Hydroxyprogesterone + [Reduced NADPH---hemoprotein reductase] + Oxygen <=> Androstenedione + Acetate + [Oxidized NADPH---hemoprotein reductase] + H2O (R08518, EC 1.14.14.32). Catalysed by steroid 17alpha-monooxygenase / 17alpha-hydroxyprogesterone deacetylase: 103681600.
  Androstenedione <=> 11beta-Hydroxyandrost-4-ene-3,17-dione. 2 Reduced adrenal ferredoxin + Androstenedione + Oxygen + 2 H+ <=> 11beta-Hydroxyandrost-4-ene-3,17-dione + 2 Oxidized adrenal ferredoxin + H2O (R02725, EC 1.14.15.4). Catalysed by steroid 11beta-monooxygenase: 103680551.
  11beta-Hydroxyandrost-4-ene-3,17-dione <=> Adrenosterone. 11beta-Hydroxyandrost-4-ene-3,17-dione + NADP+ <=> Adrenosterone + NADPH + H+ (R04758, EC 1.1.1.146). Catalysed by corticosteroid 11-beta-dehydrogenase isozyme 1: HSD11B1, HSD11B1L.
  Androstenedione <=> 5alpha-Androstane-3,17-dione. 5alpha-Androstane-3,17-dione + NADP+ <=> Androstenedione + NADPH + H+ (R10242, EC 1.3.1.22). Catalysed by 3-oxo-5-alpha-steroid 4-dehydrogenase 1: SRD5A1; 3-oxo-5-alpha-steroid 4-dehydrogenase 2: SRD5A2; 3-oxo-5-alpha-steroid 4-dehydrogenase 3 / polyprenol reductase: SRD5A3.
  5alpha-Androstane-3,17-dione <=> Dihydrotestosterone. 5alpha-Androstane-3,17-dione + NADPH + H+ <=> Dihydrotestosterone + NADP+ (R13220, EC 1.1.1.51, 1.1.1.64). Catalysed by aldo-keto reductase family 1 member C3: 103676234; testosterone 17beta-dehydrogenase (NADP+): HSD17B3.
  5alpha-Androstane-3,17-dione <=> Dihydrotestosterone. 5alpha-Androstane-3,17-dione + NADH + H+ <=> Dihydrotestosterone + NAD+ (R13221, EC 1.1.1.51). Catalysed by aldo-keto reductase family 1 member C3: 103676234.
  Androsterone <=> 5alpha-Androstane-3,17-dione. Androsterone + NAD+ <=> 5alpha-Androstane-3,17-dione + NADH + H+ (R02476, EC 1.1.1.239, 1.1.1.-). Catalysed by 17beta-estradiol 17-dehydrogenase / all-trans-retinol dehydrogenase (NAD+) / 3alpha(17beta)-hydroxysteroid dehydrogenase (NAD+): HSD17B6; 11-cis-retinol dehydrogenase / 3alpha-hydroxysteroid dehydrogenase: RDH5; retinol dehydrogenase / 3alpha-hydroxysteroid dehydrogenase: DHRS9.
  Androsterone <=> Androsterone glucuronide. Androsterone + UDP-glucuronate <=> Androsterone glucuronide + UDP (R02478, EC 2.4.1.17). Catalysed by glucuronosyltransferase: UGT2B4, 103656322, 103656324, 103662655, 103679183.
  Progesterone <=> 5beta-Pregnane-3,20-dione. 5beta-Pregnane-3,20-dione + Acceptor <=> Progesterone + Reduced acceptor (R02215, EC 1.3.99.6). Catalysed by 3-oxo-5-beta-steroid 4-dehydrogenase: AKR1D1.
  Progesterone <=> 11beta-Hydroxyprogesterone. Progesterone + 2 Reduced ferredoxin + Oxygen + 2 H+ <=> 11beta-Hydroxyprogesterone + 2 Oxidized ferredoxin + H2O (R02218, EC 1.14.15.4). Catalysed by steroid 11beta-monooxygenase: 103680551.
  11beta-Hydroxyprogesterone <=> Corticosterone. 11beta-Hydroxyprogesterone + [Reduced NADPH---hemoprotein reductase] + Oxygen <=> Corticosterone + [Oxidized NADPH---hemoprotein reductase] + H2O (R03849, EC 1.14.14.16). Catalysed by steroid 21-monooxygenase: 103682334.
  Progesterone <=> 5beta-Pregnane-3,20-dione. Progesterone + NADPH + H+ <=> 5beta-Pregnane-3,20-dione + NADP+ (R02219, EC 1.3.1.3). Catalysed by 3-oxo-5-beta-steroid 4-dehydrogenase: AKR1D1.
